# Cardiolipin Biosynthesis CL(11:0/19:0/i-20:0/21:0) (SMP0259846)

Organism: Mus musculus
Category: Metabolite Pathway / Metabolic

## Summary
Cardiolipin (CL) is an important component of the inner mitochondrial membrane where it constitutes about 20% of the total lipid composition. It is essential for the optimal function of numerous enzymes that are involved in mitochondrial energy metabolism (Wikipedia). Cardiolipin biosynthesis occurs mainly in the mitochondria, but there also exists an alternative synthesis route for CDP-diacylglycerol that takes place in the endoplasmic reticulum. This second route may supplement this pathway. All membrane-localized enzymes are coloured dark green in the image. First, dihydroxyacetone phosphate (or glycerone phosphate) from glycolysis is used by the cytosolic enzyme glycerol-3-phosphate dehydrogenase [NAD(+)] to synthesize sn-glycerol 3-phosphate. Second, the mitochondrial outer membrane enzyme glycerol-3-phosphate acyltransferase esterifies an acyl-group to the sn-1 position of sn-glycerol 3-phosphate to form 1-acyl-sn-glycerol 3-phosphate (lysophosphatidic acid or LPA). Third, the enzyme 1-acyl-sn-glycerol-3-phosphate acyltransferase converts LPA into phosphatidic acid (PA or 1,2-diacyl-sn-glycerol 3-phosphate) by esterifying an acyl-group to the sn-2 position of the glycerol backbone. PA is then transferred to the inner mitochondrial membrane to continue cardiolipin synthesis. Fourth, magnesium-dependent phosphatidate cytidylyltransferase catalyzes the conversion of PA into CDP-diacylglycerol. Fifth, CDP-diacylglycerol--glycerol-3-phosphate 3-phosphatidyltransferase synthesizes phosphatidylglycerophosphate (PGP). Sixth, phosphatidylglycerophosphatase and protein-tyrosine phosphatase dephosphorylates PGP to form phosphatidylglycerol (PG). Last, cardiolipin synthase catalyzes the synthesis of cardiolipin by transferring a phosphatidyl group from a second CDP-diacylglycerol to PG. It requires a divalent metal cation cofactor.

## References
PMID 3027100, PMID 3755721, PMID 3015943, PMID 1721057, PMID 16682971, PMID 16141072